Others in Lactococcus garvieae Lg2
Subsystem of AGORA2 Lactococcus garvieae Lg2, a genome-scale metabolic model of Lactococcus garvieae Lg2, version 2.01. It holds 3 reactions and 5 genes.
Reactions are grouped by the subsystem they have in other AGORA2 strains.

1. NG,NG-Dimethyl-L-arginine dimethylamidohydrolase, EC 3.5.3.18
   NG,NG-Dimethyl-L-arginine + H2O <=> L-citrulline + Dimethylamine  (cytoplasm)
   Genes: LCGL_RS16390

2. triphosphoribosyl-dephospho-CoA synthase
   ATP + Dephospho-CoA + H+ <=> Adenine + 2-(5-triphosphoribosyl)-3-dephospho-CoA  (cytoplasm)
   Genes: LCGL_RS18355 or LCGL_RS16280 or upp

3. Peptide-methionine thioredoxin-disulfide S-oxidoreductase
   H2O + Peptide-L-methionine + Oxidized thioredoxin <=> Peptide-L-methionine (R)-S-oxide + Reduced thioredoxin  (cytoplasm)
   Genes: LCGL_RS15080

Genes: LCGL_RS16390, LCGL_RS18355, LCGL_RS16280, upp, LCGL_RS15080